A KEGG organism pathway
Organism: Thalassospira sp. A40-3 (Prokaryotes > Bacteria > Alphaproteobacteria > Thalassospira)
Projected from a reference pathway through KEGG orthologs, so not all of it need apply to this organism.
Only part of this genome's gene assignments is listed here.

Reaction sequence 1
1) L-Glutamate => L-Glutamyl 5-phosphate. ATP + L-Glutamate <=> ADP + L-Glutamyl 5-phosphate (R00239, EC 2.7.2.11). Catalysed by glutamate 5-kinase: IT893_15880.
2) L-Glutamyl 5-phosphate => L-Glutamate 5-semialdehyde. L-Glutamate 5-semialdehyde + Orthophosphate + NADP+ <=> L-Glutamyl 5-phosphate + NADPH + H+ (R03313, EC 1.2.1.41). Catalysed by glutamate-5-semialdehyde dehydrogenase: IT893_01760.
3) L-Glutamate 5-semialdehyde <=> (S)-1-Pyrroline-5-carboxylate. L-Glutamate 5-semialdehyde <=> (S)-1-Pyrroline-5-carboxylate + H2O (R03314). Non-enzymatic.
4) (S)-1-Pyrroline-5-carboxylate <=> L-Proline. L-Proline + NADP+ <=> (S)-1-Pyrroline-5-carboxylate + NADPH + H+ (R01251, EC 1.5.1.2). Catalysed by pyrroline-5-carboxylate reductase: IT893_15495, IT893_17995.

Reaction sequence 2
1) L-Proline => (S)-1-Pyrroline-5-carboxylate. L-Proline + Quinone <=> (S)-1-Pyrroline-5-carboxylate + Hydroquinone (R01253, EC 1.5.5.2). Catalysed by proline dehydrogenase: IT893_04675; RHH-type transcriptional regulator, proline utilization regulon repressor / proline dehydrogenase / delta 1-pyrroline-5-carboxylate dehydrogenase: putA (IT893_06215).
2) (S)-1-Pyrroline-5-carboxylate <=> L-Glutamate 5-semialdehyde. L-Glutamate 5-semialdehyde <=> (S)-1-Pyrroline-5-carboxylate + H2O (R03314). Non-enzymatic.
3) L-Glutamate 5-semialdehyde => L-Glutamate. L-Glutamate 5-semialdehyde + NADP+ + H2O <=> L-Glutamate + NADPH + H+ (R13148, EC 1.2.1.88). Catalysed by RHH-type transcriptional regulator, proline utilization regulon repressor / proline dehydrogenase / delta 1-pyrroline-5-carboxylate dehydrogenase: putA.

Further reactions
  Agmatine => Putrescine. Agmatine + H2O <=> Putrescine + Urea (R01157, EC 3.5.3.11). Catalysed by agmatinase: speB (IT893_07560), speB (IT893_15580).
  N4-Acetylaminobutanal => 4-Acetamidobutanoate. N4-Acetylaminobutanal + NAD+ + H2O <=> 4-Acetamidobutanoate + NADH + H+ (R05050, EC 1.2.1.3). Catalysed by aldehyde dehydrogenase (NAD+): IT893_04080, IT893_08245, IT893_16405.
  (S)-1-Pyrroline-5-carboxylate <=> L-Proline. L-Proline + NAD+ <=> (S)-1-Pyrroline-5-carboxylate + NADH + H+ (R01248, EC 1.5.1.2). Catalysed by pyrroline-5-carboxylate reductase: IT893_15495, IT893_17995.
  L-Ornithine => Putrescine. L-Ornithine <=> Putrescine + CO2 (R00670, EC 4.1.1.17). Catalysed by ornithine decarboxylase: IT893_05130, IT893_08250.
  4-Guanidinobutanamide => 4-Guanidinobutanoate. 4-Guanidinobutanamide + H2O <=> 4-Guanidinobutanoate + Ammonia (R03180, EC 3.5.1.4). Catalysed by amidase: IT893_00070.
  4-Guanidinobutanal => 4-Guanidinobutanoate. 4-Guanidinobutanal + NAD+ + H2O <=> 4-Guanidinobutanoate + NADH + H+ (R03177, EC 1.2.1.54). Catalysed by 4-guanidinobutyraldehyde dehydrogenase / NAD-dependent aldehyde dehydrogenase: IT893_07555.
  4-Aminobutyraldehyde => 4-Aminobutanoate. 4-Aminobutyraldehyde + NADP+ + H2O <=> 4-Aminobutanoate + NADPH + H+ (R01986, EC 1.2.1.3). Catalysed by aldehyde dehydrogenase (NAD+): IT893_04080, IT893_08245, IT893_16405.
  4-Aminobutyraldehyde => 4-Aminobutanoate. 4-Aminobutyraldehyde + NAD+ + H2O <=> 4-Aminobutanoate + NADH + H+ (R02549, EC 1.2.1.19, 1.2.1.3, 1.2.1.-). Catalysed by aldehyde dehydrogenase (NAD+): IT893_04080, IT893_08245, IT893_16405; aminobutyraldehyde dehydrogenase: IT893_02470; 4-guanidinobutyraldehyde dehydrogenase / NAD-dependent aldehyde dehydrogenase: IT893_07555.
  Putrescine => 4-Aminobutyraldehyde. Putrescine + Pyruvate <=> 4-Aminobutyraldehyde + L-Alanine (R08714, EC 2.6.1.113). Catalysed by putrescine---pyruvate transaminase: IT893_07540.
  Carboxyspermidine => Spermidine. Carboxyspermidine <=> Spermidine + CO2 (R09081, EC 4.1.1.96). Catalysed by carboxynorspermidine decarboxylase: nspC (IT893_02585).
  Creatine => Urea + Sarcosine. Creatine + H2O <=> Sarcosine + Urea (R01566, EC 3.5.3.3). Catalysed by creatinase: IT893_00155.
  Creatinine => N-Methylhydantoin. Creatinine + H2O <=> N-Methylhydantoin + Ammonia (R02922, EC 3.5.4.21). Catalysed by cytosine/creatinine deaminase: IT893_01810, IT893_02465.
  L-Glutamate 5-semialdehyde => L-Glutamate. L-Glutamate 5-semialdehyde + NAD+ + H2O <=> L-Glutamate + NADH + H+ (R00245, EC 1.2.1.88). Catalysed by RHH-type transcriptional regulator, proline utilization regulon repressor / proline dehydrogenase / delta 1-pyrroline-5-carboxylate dehydrogenase: putA.
  (S)-1-Pyrroline-5-carboxylate => L-Glutamate. (S)-1-Pyrroline-5-carboxylate + NAD+ + 2 H2O <=> L-Glutamate + NADH + H+ (R00707, EC 1.2.1.88). Catalysed by RHH-type transcriptional regulator, proline utilization regulon repressor / proline dehydrogenase / delta 1-pyrroline-5-carboxylate dehydrogenase: putA.
  L-1-Pyrroline-3-hydroxy-5-carboxylate => Hydroxyproline. Hydroxyproline + NAD+ <=> L-1-Pyrroline-3-hydroxy-5-carboxylate + NADH + H+ (R03291, EC 1.5.1.2). Catalysed by pyrroline-5-carboxylate reductase: IT893_15495, IT893_17995.
  L-1-Pyrroline-3-hydroxy-5-carboxylate => Hydroxyproline. Hydroxyproline + NADP+ <=> L-1-Pyrroline-3-hydroxy-5-carboxylate + NADPH + H+ (R03293, EC 1.5.1.2). Catalysed by pyrroline-5-carboxylate reductase: IT893_15495, IT893_17995.
  L-4-Hydroxyglutamate semialdehyde => L-erythro-4-Hydroxyglutamate. L-erythro-4-Hydroxyglutamate + NADH + H+ <=> L-4-Hydroxyglutamate semialdehyde + NAD+ + H2O (R05051, EC 1.2.1.88). Catalysed by RHH-type transcriptional regulator, proline utilization regulon repressor / proline dehydrogenase / delta 1-pyrroline-5-carboxylate dehydrogenase: putA.
  L-erythro-4-Hydroxyglutamate => (4R)-4-Hydroxy-2-oxoglutarate. L-erythro-4-Hydroxyglutamate + 2-Oxoglutarate <=> (4R)-4-Hydroxy-2-oxoglutarate + L-Glutamate (R05052, EC 2.6.1.1). Catalysed by aspartate aminotransferase: IT893_15395.
  L-erythro-4-Hydroxyglutamate => (4R)-4-Hydroxy-2-oxoglutarate. D-Aspartate + (4R)-4-Hydroxy-2-oxoglutarate <=> Oxaloacetate + L-erythro-4-Hydroxyglutamate (R05053, EC 2.6.1.21). Catalysed by D-alanine transaminase: IT893_04930.
  L-1-Pyrroline-3-hydroxy-5-carboxylate => L-erythro-4-Hydroxyglutamate. L-1-Pyrroline-3-hydroxy-5-carboxylate + NAD+ + 2 H2O <=> L-erythro-4-Hydroxyglutamate + NADH + H+ (R04444, EC 1.2.1.88). Catalysed by RHH-type transcriptional regulator, proline utilization regulon repressor / proline dehydrogenase / delta 1-pyrroline-5-carboxylate dehydrogenase: putA.
  L-1-Pyrroline-3-hydroxy-5-carboxylate => L-erythro-4-Hydroxyglutamate. L-1-Pyrroline-3-hydroxy-5-carboxylate + NADP+ + 2 H2O <=> L-erythro-4-Hydroxyglutamate + NADPH + H+ (R04445, EC 1.2.1.88). Catalysed by RHH-type transcriptional regulator, proline utilization regulon repressor / proline dehydrogenase / delta 1-pyrroline-5-carboxylate dehydrogenase: putA.
  L-Proline <=> D-Proline (R01255, EC 5.1.1.4). Catalysed by proline racemase: IT893_05420.
  Peptide => L-Proline. Peptide + H2O <=> L-Proline + Peptide (R00135, EC 3.4.11.5). Catalysed by proline iminopeptidase: pip (IT893_16170).
  Carboxynorspermidine => Norspermidine. Carboxynorspermidine <=> Norspermidine + CO2 (R09082, EC 4.1.1.96). Catalysed by carboxynorspermidine decarboxylase: nspC.

This pathway is Arginine and proline metabolism - Thalassospira sp. A40-3.
KEGG pathway thai00330
Class: Metabolism > Amino acid metabolism

Modules complete in this genome
  Proline biosynthesis, glutamate => proline (M00015)
  Proline degradation, proline => glutamate (M00970)
